One subsystem of 793_or_mb1_mdr_rdr_dp_mb2_lib_bz_fix (JorgeAEP/JorgeEspejel_MasterThesis), a genome-scale metabolic model of an organism or community that the file does not name: 7 reactions and 6 genes.
The model file names no subsystems; reactions are grouped by the subsystem or pathway that their identifiers have in BiGG, VMH, KEGG or MetaCyc, so a group may be only a fragment of its pathway.

1. Anthranilate synthase 2, EC 4.1.3.27
   Chorismate + Ammonium → Anthranilate + H2O + H+ + Pyruvate  (cytosol)
   Genes: COIDJP_05909 and COIDJP_05911
   KEGG R00985; MetaNetX MNXR95844

2. Prephenate transaminase
   L-Glutamate + H+ + Prephenate ⇌ L-Arogenate + 2-Oxoglutarate  (cytosol)
   Genes: COIDJP_01019

3. L-Arogenate hydro-lyase, EC 4.2.1.51, 4.2.1.91
   L-Arogenate → CO2 + H2O + L-Phenylalanine  (cytosol)
   Genes: COIDJP_00576
   Rhea 12536, 12537; KEGG R00691; MetaNetX MNXR95958

4. Phenylalanine racemase
   L-Phenylalanine ⇌ D-phenylalanine  (cytosol)

5. C4HP
   3-(4-Hydroxyphenyl)pyruvate + H+ ⇌ 4-Hydroxyphenylacetaldehyde + CO2  (cytosol)

6. Quinate dehydrogenase  pyrroloquinoline quinone, EC 1.1.5.8, 1.1.99.25
   Quinate + Pyrroloquinoline-quinone ⇌ 3-Dehydroquinate + Reduced pyrroloquinoline-quinone  (cytosol)
   Genes: COIDJP_05866
   KEGG R01873; MetaNetX MNXR103395

7. Quinate dehydrogenase  NADP
   NADP+ + Quinate ⇌ 3-Dehydroquinate + H+ + NADPH  (cytosol)
   Genes: COIDJP_06139

Subsystem: Phenylalanine, tyrosine and tryptophan biosynthesis